One subsystem of Lactobacillus salivarius DSM 20555 = ATCC 11741 (Tjmoutinho/Lactobacillus), a genome-scale metabolic model of Ligilactobacillus salivarius DSM 20555 = ATCC 11741: 91 reactions and 67 genes.
The model file names no subsystems; reactions are grouped by the subsystem or pathway that their identifiers have in BiGG, VMH, KEGG or MetaCyc, so a group may be only a fragment of its pathway.

- 2 H+ [cytosol] + H2 [cytosol] + Ubiquinone-8 [cytosol] → 2 H+ [extracellular] + Ubiquinol-8 [cytosol]. hydrogenase (ubiquinone-8: 2 protons) (EC 1.18.99.1), encoded by 1423799_._3_._peg_._1581.
- H2O [cytosol] + ATP [cytosol] + L-methionine R-oxide [extracellular] → ADP [cytosol] + Phosphate [cytosol] + H+ [cytosol] + L-methionine R-oxide [cytosol]. L-methionine R-oxide transport via ABC system, encoded by (1423799_._3_._peg_._1827 or 1423799_._3_._peg_._1839) and (1423799_._3_._peg_._1829 or 1423799_._3_._peg_._1838).
- H2O [cytosol] + ATP [cytosol] + Pb [cytosol] → ADP [cytosol] + Phosphate [cytosol] + H+ [cytosol] + Pb [extracellular]. Lead (Pb+2) ABC transporter, encoded by 1423799_._3_._peg_._309 or 1423799_._3_._peg_._614.
- Glycine [extracellular] + H+ [extracellular] ⇌ Glycine [cytosol] + H+ [cytosol]. glycine transport in/out via proton symport (EC 2.A.3.1.-), encoded by 1423799_._3_._peg_._1187.
- H2O [cytosol] + ATP [cytosol] + L-alanylglycine [extracellular] → ADP [cytosol] + Phosphate [cytosol] + H+ [cytosol] + L-alanylglycine [cytosol]. oligopeptide-transporting ATPase (EC 3.6.3.23, 3.A.1.5.-), encoded by 1423799_._3_._peg_._1914 or 1423799_._3_._peg_._1916 or 1423799_._3_._peg_._1915 or (1423799_._3_._peg_._1918 or 1423799_._3_._peg_._1940 or 1423799_._3_._peg_._534).
- H2O [cytosol] + ATP [cytosol] + ala-L-Thr-L [extracellular] → ADP [cytosol] + Phosphate [cytosol] + H+ [cytosol] + ala-L-Thr-L [cytosol]. Dipeptide transport via ABC system (ala-thr) (EC 3.A.1.5.-), encoded by 1423799_._3_._peg_._1914 or 1423799_._3_._peg_._1916 or 1423799_._3_._peg_._1915 or (1423799_._3_._peg_._1918 or 1423799_._3_._peg_._1940 or 1423799_._3_._peg_._534).
- H2O [cytosol] + ATP [cytosol] + ala-L-glu-L [extracellular] → ADP [cytosol] + Phosphate [cytosol] + H+ [cytosol] + ala-L-glu-L [cytosol]. Dipeptide transport via ABC system (ala-glu) (EC 3.A.1.5.-), encoded by 1423799_._3_._peg_._1914 or 1423799_._3_._peg_._1916 or 1423799_._3_._peg_._1915 or (1423799_._3_._peg_._1918 or 1423799_._3_._peg_._1940 or 1423799_._3_._peg_._534).
- Phosphoenolpyruvate [cytosol] + Salicin [extracellular] ⇌ Pyruvate [cytosol] + Salicin-6P [cytosol]. salicin transport via PEP:Pyr PTS, encoded by (1423799_._3_._peg_._1173 or 1423799_._3_._peg_._1391) and (1423799_._3_._peg_._1173 or 1423799_._3_._peg_._1391) and (1423799_._3_._peg_._1173 or 1423799_._3_._peg_._1391) and 1423799_._3_._peg_._664.
- Phosphoenolpyruvate [cytosol] + GLUM [extracellular] ⇌ Pyruvate [cytosol] + D-Glucosamine phosphate [cytosol]. D-glucosamine transport via PEP:Pyr PTS, encoded by 1423799_._3_._peg_._664.
- Phosphoenolpyruvate [cytosol] + D-Fructose [extracellular] ⇌ Pyruvate [cytosol] + D-fructose-1-phosphate [cytosol]. D-fructose transport via PEP:Pyr PTS, encoded by 1423799_._3_._peg_._618 and 1423799_._3_._peg_._618 and 1423799_._3_._peg_._618 and 1423799_._3_._peg_._664.
- Phosphoenolpyruvate [cytosol] + D-Mannitol [extracellular] ⇌ Pyruvate [cytosol] + D-mannitol-1-phosphate [cytosol]. mannitol transport via PEP:Pyr PTS, encoded by 1423799_._3_._peg_._331 and 1423799_._3_._peg_._331 and 1423799_._3_._peg_._332 and 1423799_._3_._peg_._664.
- Phosphoenolpyruvate [cytosol] + Maltose [extracellular] ⇌ Pyruvate [cytosol] + maltose-6-phosphate [cytosol]. maltose transport via PEP:Pyr PTS, encoded by 1423799_._3_._peg_._664.
- Phosphoenolpyruvate [cytosol] + Sucrose [extracellular] ⇌ Pyruvate [cytosol] + 6-Phosphosucrose [cytosol]. sucrose transport via PEP:Pyr PTS, encoded by 1423799_._3_._peg_._1375 and 1423799_._3_._peg_._1375 and 1423799_._3_._peg_._664.
- Phosphoenolpyruvate [cytosol] + Dulcose [extracellular] ⇌ Pyruvate [cytosol] + Galactitol 1-phosphate [cytosol]. Galactitol transport via PEP:Pyr PTS, encoded by (1423799_._3_._peg_._135 or 1423799_._3_._peg_._704 or 1423799_._3_._peg_._927) and (1423799_._3_._peg_._705 or 1423799_._3_._peg_._926) and (1423799_._3_._peg_._706 or 1423799_._3_._peg_._925) and 1423799_._3_._peg_._664.
- Phosphoenolpyruvate [cytosol] + N-Acetyl-D-glucosamine [extracellular] ⇌ Pyruvate [cytosol] + N-Acetyl-D-glucosamine 6-phosphate [cytosol]. N-Acetyl-D-glucosamine transport via PEP:Pyr PTS, encoded by 1423799_._3_._peg_._664.
- Phosphoenolpyruvate [cytosol] + Ursin [extracellular] ⇌ Pyruvate [cytosol] + Arbutin-6P [cytosol]. arbutin transport via PEP:Pyr PTS, encoded by (1423799_._3_._peg_._1173 or 1423799_._3_._peg_._1391) and (1423799_._3_._peg_._1173 or 1423799_._3_._peg_._1391) and (1423799_._3_._peg_._1173 or 1423799_._3_._peg_._1391) and 1423799_._3_._peg_._664.
- Phosphoenolpyruvate [cytosol] + Sorbitol [extracellular] ⇌ Pyruvate [cytosol] + Sorbitol 6-phosphate [cytosol]. D-sorbitol transport via PEP:Pyr PTS, encoded by (1423799_._3_._peg_._518 or 1423799_._3_._peg_._820) and 1423799_._3_._peg_._516 and 1423799_._3_._peg_._664.
- Phosphoenolpyruvate [cytosol] + D-Mannose [extracellular] ⇌ Pyruvate [cytosol] + D-mannose-6-phosphate [cytosol]. D-mannose transport via PEP:Pyr PTS, encoded by (1423799_._3_._peg_._1791 or 1423799_._3_._peg_._201) or ((1423799_._3_._peg_._1789 or 1423799_._3_._peg_._1934 or 1423799_._3_._peg_._203) and (1423799_._3_._peg_._1789 or 1423799_._3_._peg_._203) and (1423799_._3_._peg_._1790 or 1423799_._3_._peg_._202) and 1423799_._3_._peg_._664).
- D-Glucose [extracellular] + Phosphoenolpyruvate [cytosol] ⇌ Pyruvate [cytosol] + D-glucose-6-phosphate [cytosol]. D-glucose transport via PEP:Pyr PTS, encoded by 1423799_._3_._peg_._664.
- Phosphoenolpyruvate [cytosol] + TRHL [extracellular] ⇌ Pyruvate [cytosol] + Trehalose 6-phosphate [cytosol]. trehalose transport via PEP:Pyr PTS, encoded by 1423799_._3_._peg_._1096 and 1423799_._3_._peg_._1096 and 1423799_._3_._peg_._664.
- Phosphoenolpyruvate [cytosol] + CELB [extracellular] ⇌ Pyruvate [cytosol] + cellobiose 6-phoshate [cytosol]. cellobiose transport via PEP:Pyr PTS, encoded by 1423799_._3_._peg_._6.
- H2O [cytosol] + ATP [cytosol] + Cd2+ [cytosol] → ADP [cytosol] + Phosphate [cytosol] + H+ [cytosol] + Cd2+ [extracellular]. Cadmium-translocating P-type ATPase (EC 3.6.3.3, 3.6.3.46, 3.A.3.-.-), encoded by 1423799_._3_._peg_._309 or 1423799_._3_._peg_._614.
- H2O [cytosol] → H2O [extracellular]. H2Ot5, no gene assigned.
- L-Glutamate [extracellular] + Na+ [extracellular] ⇌ L-Glutamate [cytosol] + Na+ [cytosol]. Na+/glutamate symport, encoded by 1423799_._3_._peg_._817.
- H+ [extracellular] + Glycerol-3-phosphate [extracellular] ⇌ H+ [cytosol] + Glycerol-3-phosphate [cytosol]. glycerol-3-phosphate transport in via proton symport, encoded by 1423799_._3_._peg_._1748.
- H2O [cytosol] + ATP [cytosol] + Cys-Gly [extracellular] → ADP [cytosol] + Phosphate [cytosol] + H+ [cytosol] + Cys-Gly [cytosol]. oligopeptide-transporting ATPase (EC 3.6.3.23, 3.A.1.5.-), encoded by 1423799_._3_._peg_._1914 or 1423799_._3_._peg_._1916 or 1423799_._3_._peg_._1915 or (1423799_._3_._peg_._1918 or 1423799_._3_._peg_._1940 or 1423799_._3_._peg_._534).
- NH3 [extracellular] ⇌ NH3 [cytosol]. Ammonia transport via diffusion, encoded by 1423799_._3_._peg_._1850.
- H2O [cytosol] + ATP [cytosol] + Gly-Met [extracellular] → ADP [cytosol] + Phosphate [cytosol] + H+ [cytosol] + Gly-Met [cytosol]. oligopeptide-transporting ATPase (EC 3.6.3.23, 3.A.1.5.-), encoded by 1423799_._3_._peg_._1914 or 1423799_._3_._peg_._1916 or 1423799_._3_._peg_._1915 or (1423799_._3_._peg_._1918 or 1423799_._3_._peg_._1940 or 1423799_._3_._peg_._534).
- H2O [cytosol] + ATP [cytosol] + Phosphate [extracellular] ⇌ ADP [cytosol] + 2 Phosphate [cytosol] + H+ [cytosol]. phosphate-transporting ATPase (EC 3.6.3.27, 3.A.1.7.-, 7.3.2.1), encoded by (1423799_._3_._peg_._996 or 1423799_._3_._peg_._997) and 1423799_._3_._peg_._1000 and 1423799_._3_._peg_._998 and 1423799_._3_._peg_._999.
- H2O [cytosol] + ATP [cytosol] + L-Methionine [extracellular] → ADP [cytosol] + Phosphate [cytosol] + L-Methionine [cytosol] + H+ [cytosol]. nonpolar-amino-acid-transporting ATPase (EC 3.6.3.22), encoded by (1423799_._3_._peg_._1827 or 1423799_._3_._peg_._1839) and (1423799_._3_._peg_._1829 or 1423799_._3_._peg_._1838).
- 0.5 O2 [cytosol] + 2.5 H+ [cytosol] + Ubiquinol-8 [cytosol] → H2O [cytosol] + 2.5 H+ [extracellular] + Ubiquinone-8 [cytosol]. cytochrome oxidase bo3 (ubiquinol-8: 2.5 protons), encoded by 1423799_._3_._peg_._1581 and 1423799_._3_._peg_._1582.
- H2O [cytosol] + ATP [cytosol] + Zn2+ [extracellular] → ADP [cytosol] + Phosphate [cytosol] + Zn2+ [cytosol] + H+ [cytosol]. zinc transport via ABC system (EC 3.A.1.15.-, 7.2.2.s), encoded by 1423799_._3_._peg_._581.
- H2O [cytosol] + ATP [cytosol] + ala-L-asp-L [extracellular] → ADP [cytosol] + Phosphate [cytosol] + H+ [cytosol] + ala-L-asp-L [cytosol]. oligopeptide-transporting ATPase (EC 3.6.3.23, 3.A.1.5.-), encoded by 1423799_._3_._peg_._1914 or 1423799_._3_._peg_._1916 or 1423799_._3_._peg_._1915 or (1423799_._3_._peg_._1918 or 1423799_._3_._peg_._1940 or 1423799_._3_._peg_._534).
- NADH [cytosol] + 3.8 H+ [cytosol] + 2-Demethylmenaquinone 8 [cytosol] ⇌ NAD [cytosol] + 2.8 H+ [extracellular] + 2-Demethylmenaquinol 8 [cytosol]. NADH dehydrogenase (demethylmenaquinone-8 & 2.8 protons) (EC 1.6.5.3), encoded by 1423799_._3_._peg_._323.
- H2O [cytosol] + ATP [cytosol] + Gly-Phe [extracellular] → ADP [cytosol] + Phosphate [cytosol] + H+ [cytosol] + Gly-Phe [cytosol]. Gly-Phe ABC transporters (EC 3.A.1.5.-), encoded by 1423799_._3_._peg_._1914 or 1423799_._3_._peg_._1916 or 1423799_._3_._peg_._1915 or (1423799_._3_._peg_._1918 or 1423799_._3_._peg_._1940 or 1423799_._3_._peg_._534).
- H+ [extracellular] + D-Serine [extracellular] ⇌ H+ [cytosol] + D-Serine [cytosol]. D-serine transport via proton symport (EC 2.A.3.1.-), encoded by 1423799_._3_._peg_._1187.
- L-Serine [extracellular] + H+ [extracellular] ⇌ L-Serine [cytosol] + H+ [cytosol]. SERt2 (EC 2.A.42.-.-), encoded by 1423799_._3_._peg_._1187.
- H2O [cytosol] + ATP [cytosol] + D-Methionine [extracellular] → ADP [cytosol] + Phosphate [cytosol] + H+ [cytosol] + D-Methionine [cytosol]. D-methionine transport via ABC system (EC 7.4.2.j), encoded by (1423799_._3_._peg_._1827 or 1423799_._3_._peg_._1839) and (1423799_._3_._peg_._1829 or 1423799_._3_._peg_._1838).
- H2O [cytosol] + ATP [cytosol] + Gly-Cys [extracellular] → ADP [cytosol] + Phosphate [cytosol] + H+ [cytosol] + Gly-Cys [cytosol]. Gly-Cys ABC transporters (EC 3.A.1.5.-), encoded by 1423799_._3_._peg_._1914 or 1423799_._3_._peg_._1916 or 1423799_._3_._peg_._1915 or (1423799_._3_._peg_._1918 or 1423799_._3_._peg_._1940 or 1423799_._3_._peg_._534).
- H+ [extracellular] + XAN [extracellular] ⇌ H+ [cytosol] + XAN [cytosol]. Xanthine ion-coupled transport (EC 2.A.40.-.-), encoded by 1423799_._3_._peg_._281.
- NADH [cytosol] + 4.5 H+ [cytosol] + Ubiquinone-8 [cytosol] ⇌ NAD [cytosol] + 3.5 H+ [extracellular] + Ubiquinol-8 [cytosol]. NADH dehydrogenase (ubiquinone-8 & 3.5 protons) (EC 1.6.5.3), encoded by 1423799_._3_._peg_._323.
- H2O [cytosol] + ATP [cytosol] + Gly-Gln [extracellular] → ADP [cytosol] + Phosphate [cytosol] + H+ [cytosol] + Gly-Gln [cytosol]. oligopeptide-transporting ATPase (EC 3.6.3.23, 3.A.1.5.-), encoded by 1423799_._3_._peg_._1914 or 1423799_._3_._peg_._1916 or 1423799_._3_._peg_._1915 or (1423799_._3_._peg_._1918 or 1423799_._3_._peg_._1940 or 1423799_._3_._peg_._534).
- H+ [extracellular] + Riboflavin [extracellular] ⇌ H+ [cytosol] + Riboflavin [cytosol]. riboflavin transport in via proton symport, encoded by 1423799_._3_._peg_._1669.
- H+ [extracellular] + D-Alanine [extracellular] ⇌ H+ [cytosol] + D-Alanine [cytosol]. D-alanine transport via proton symport (EC 2.A.3.1.-), encoded by 1423799_._3_._peg_._1187 or 1423799_._3_._peg_._1187.
- L-Malate [extracellular] + Na+ [extracellular] ⇌ L-Malate [cytosol] + Na+ [cytosol]. Na+/malate symporter, encoded by 1423799_._3_._peg_._1122.
- H+ [extracellular] + L-Malate [extracellular] ⇌ H+ [cytosol] + L-Malate [cytosol]. Maltose permease MAL31 (EC 2.A.56.-.-), encoded by 1423799_._3_._peg_._1122.
- L-Lysine [extracellular] + H+ [extracellular] ⇌ L-Lysine [cytosol] + H+ [cytosol]. L-lysine reversible transport via proton symport, encoded by 1423799_._3_._peg_._595.
- H2O [cytosol] + ATP [cytosol] + Gly-Tyr [extracellular] → ADP [cytosol] + Phosphate [cytosol] + H+ [cytosol] + Gly-Tyr [cytosol]. Gly-Try ABC transporters (EC 3.A.1.5.-), encoded by 1423799_._3_._peg_._1914 or 1423799_._3_._peg_._1916 or 1423799_._3_._peg_._1915 or (1423799_._3_._peg_._1918 or 1423799_._3_._peg_._1940 or 1423799_._3_._peg_._534).
- H2O [cytosol] + ATP [cytosol] + fe3 [extracellular] → ADP [cytosol] + Phosphate [cytosol] + H+ [cytosol] + fe3 [cytosol]. ATP phosphohydrolase (ferric-ion-transporting) (EC 3.6.3.30, 7.2.2.e), no gene assigned.
- H+ [cytosol] + Na+ [extracellular] ⇌ H+ [extracellular] + Na+ [cytosol]. Proton sodium antiport, encoded by 1423799_._3_._peg_._1013 or 1423799_._3_._peg_._320 or (1423799_._3_._peg_._1675 and 1423799_._3_._peg_._320).
- Mn2+ [extracellular] + H+ [extracellular] → Mn2+ [cytosol] + H+ [cytosol]. manganese transport in via proton symport (EC 2.A.55.-.-), encoded by 1423799_._3_._peg_._17.
- Co2+ [cytosol] ⇌ Co2+ [extracellular]. cobalt transport in/out via permease (no H+), encoded by 1423799_._3_._peg_._68.
- H2O [cytosol] + ATP [cytosol] + L-Methionine S-oxide [extracellular] → ADP [cytosol] + Phosphate [cytosol] + H+ [cytosol] + L-Methionine S-oxide [cytosol]. L-methionine S-oxide transport via ABC system, encoded by (1423799_._3_._peg_._1827 or 1423799_._3_._peg_._1839) and (1423799_._3_._peg_._1829 or 1423799_._3_._peg_._1838).
- Cl- [cytosol] ⇌ Cl- [extracellular]. chlorideion transport out via diffusion, encoded by 1423799_._3_._peg_._533.
- 2-Oxoglutarate [extracellular] + H+ [extracellular] ⇌ 2-Oxoglutarate [cytosol] + H+ [cytosol]. Transport of a-ketoglutarate, extracellular (EC 2.A.1.6.-), encoded by 1423799_._3_._peg_._1122.
- H2O [cytosol] + ATP [cytosol] + Hg2+ [cytosol] → ADP [cytosol] + Phosphate [cytosol] + H+ [cytosol] + Hg2+ [extracellular]. Mercury (Hg+2) ABC transporter, encoded by 1423799_._3_._peg_._309 or 1423799_._3_._peg_._614.
- H2O [cytosol] + ATP [cytosol] + Ala-Leu [extracellular] → ADP [cytosol] + Phosphate [cytosol] + H+ [cytosol] + Ala-Leu [cytosol]. oligopeptide-transporting ATPase (EC 3.6.3.23, 3.A.1.5.-), encoded by 1423799_._3_._peg_._1914 or 1423799_._3_._peg_._1916 or 1423799_._3_._peg_._1915 or (1423799_._3_._peg_._1918 or 1423799_._3_._peg_._1940 or 1423799_._3_._peg_._534).
- H2O [cytosol] + ATP [cytosol] + gly-asp-L [extracellular] → ADP [cytosol] + Phosphate [cytosol] + H+ [cytosol] + gly-asp-L [cytosol]. oligopeptide-transporting ATPase (EC 3.6.3.23), encoded by 1423799_._3_._peg_._1914 or 1423799_._3_._peg_._1916 or 1423799_._3_._peg_._1915 or (1423799_._3_._peg_._1918 or 1423799_._3_._peg_._1940 or 1423799_._3_._peg_._534).
- H+ [extracellular] + HYXN [extracellular] ⇌ H+ [cytosol] + HYXN [cytosol]. Hypoxanthine ion-coupled transport, encoded by 1423799_._3_._peg_._467.
- H2O [cytosol] + ATP [cytosol] + gly-pro-L [extracellular] → ADP [cytosol] + Phosphate [cytosol] + H+ [cytosol] + gly-pro-L [cytosol]. Dipeptide transport via ABC system (gly-pro-L) (EC 3.A.1.5.-), encoded by 1423799_._3_._peg_._1914 or 1423799_._3_._peg_._1916 or 1423799_._3_._peg_._1915 or (1423799_._3_._peg_._1918 or 1423799_._3_._peg_._1940 or 1423799_._3_._peg_._534).
- H2O [cytosol] + ATP [cytosol] + Gly-Leu [extracellular] → ADP [cytosol] + Phosphate [cytosol] + H+ [cytosol] + Gly-Leu [cytosol]. Gly-Leu ABC transporters (EC 3.A.1.5.-), encoded by 1423799_._3_._peg_._1914 or 1423799_._3_._peg_._1916 or 1423799_._3_._peg_._1915 or (1423799_._3_._peg_._1918 or 1423799_._3_._peg_._1940 or 1423799_._3_._peg_._534).
- H2O [cytosol] + ATP [cytosol] + BIOT [extracellular] → ADP [cytosol] + Phosphate [cytosol] + H+ [cytosol] + BIOT [cytosol]. Biotin ABC transporter, encoded by 1423799_._3_._peg_._1774.
- O2 [extracellular] ⇌ O2 [cytosol]. O2 transport via diffusion, no gene assigned.
- H2O [cytosol] + ATP [cytosol] + gly-glu-L [extracellular] → ADP [cytosol] + Phosphate [cytosol] + H+ [cytosol] + gly-glu-L [cytosol]. Dipeptide transport via ABC system (gly-glu), encoded by 1423799_._3_._peg_._1914 or 1423799_._3_._peg_._1916 or 1423799_._3_._peg_._1915 or (1423799_._3_._peg_._1918 or 1423799_._3_._peg_._1940 or 1423799_._3_._peg_._534).
- H2O [cytosol] + ATP [cytosol] + Ala-Gln [extracellular] → ADP [cytosol] + Phosphate [cytosol] + H+ [cytosol] + Ala-Gln [cytosol]. oligopeptide-transporting ATPase (EC 3.6.3.23, 3.A.1.5.-), encoded by 1423799_._3_._peg_._1914 or 1423799_._3_._peg_._1916 or 1423799_._3_._peg_._1915 or (1423799_._3_._peg_._1918 or 1423799_._3_._peg_._1940 or 1423799_._3_._peg_._534).
- H+ [extracellular] + Uracil [extracellular] ⇌ H+ [cytosol] + Uracil [cytosol]. Uracil permease (EC 2.A.40.-.-), encoded by 1423799_._3_._peg_._99.
- H2O [cytosol] + ATP [cytosol] + met-L-ala-L [extracellular] → ADP [cytosol] + Phosphate [cytosol] + H+ [cytosol] + met-L-ala-L [cytosol]. Dipeptide transport via ABC system (met-ala) (EC 3.A.1.5.-), encoded by 1423799_._3_._peg_._1914 or 1423799_._3_._peg_._1916 or 1423799_._3_._peg_._1915 or (1423799_._3_._peg_._1918 or 1423799_._3_._peg_._1940 or 1423799_._3_._peg_._534).
- H2O [cytosol] + ATP [cytosol] + gly-asn-L [extracellular] → ADP [cytosol] + Phosphate [cytosol] + H+ [cytosol] + gly-asn-L [cytosol]. Dipeptide transport via ABC system (gly-asn) (EC 3.A.1.5.-), encoded by 1423799_._3_._peg_._1914 or 1423799_._3_._peg_._1916 or 1423799_._3_._peg_._1915 or (1423799_._3_._peg_._1918 or 1423799_._3_._peg_._1940 or 1423799_._3_._peg_._534).
- K+ [extracellular] ⇌ K+ [cytosol]. Potassium uptake (EC 1.A.1.-.-), encoded by 1423799_._3_._peg_._1218.
- H2O [cytosol] + ATP [cytosol] + Ala-His [extracellular] → ADP [cytosol] + Phosphate [cytosol] + H+ [cytosol] + Ala-His [cytosol]. oligopeptide-transporting ATPase (EC 3.6.3.23, 3.A.1.5.-), encoded by 1423799_._3_._peg_._1914 or 1423799_._3_._peg_._1916 or 1423799_._3_._peg_._1915 or (1423799_._3_._peg_._1918 or 1423799_._3_._peg_._1940 or 1423799_._3_._peg_._534).
- CO2 [extracellular] ⇌ CO2 [cytosol]. CO2 transporter via diffusion, no gene assigned.
- H+ [extracellular] + L-Isoleucine [extracellular] → H+ [cytosol] + L-Isoleucine [cytosol]. Branched chain amino acid:H+ symporter (Isoleucine), no gene assigned.
- PAN [extracellular] + Na+ [extracellular] → PAN [cytosol] + Na+ [cytosol]. Pantothenate sodium symporter, no gene assigned.
- Ca2+ [extracellular] + H+ [cytosol] → Ca2+ [cytosol] + H+ [extracellular]. calcium transport in/out via proton antiporter (EC 2.A.19.-.-), no gene assigned.
- H+ [extracellular] + Thiamin [extracellular] → H+ [cytosol] + Thiamin [cytosol]. Thiamine transporter, no gene assigned.
- H+ [extracellular] + L-Valine [extracellular] → H+ [cytosol] + L-Valine [cytosol]. L-valine transport in via proton symport, no gene assigned.
- H+ [extracellular] + Folate [extracellular] → H+ [cytosol] + Folate [cytosol]. folate transport via proton simport, no gene assigned.
- Lanosterol [extracellular] → Lanosterol [cytosol]. ATP-dependent permease AUS1, no gene assigned.
- Menaquinone 7 [extracellular] → Menaquinone 7 [cytosol]. Menaquinone transport, no gene assigned.
- H+ [extracellular] + ocdca [extracellular] → H+ [cytosol] + ocdca [cytosol]. Octadecanoate transport via proton symport, no gene assigned.
- L-Tryptophan [extracellular] + H+ [extracellular] → L-Tryptophan [cytosol] + H+ [cytosol]. L-tryptophan transport in via proton symport (EC 2.A.3.1.-), no gene assigned.
- Nicotinamide ribonucleotide [extracellular] → Nicotinamide ribonucleotide [cytosol]. NMN permease, no gene assigned.
- H2O [cytosol] + ATP [cytosol] + Heme [extracellular] → ADP [cytosol] + Phosphate [cytosol] + Heme [cytosol] + H+ [cytosol]. Heme transport via ABC system, no gene assigned.
- H2O [cytosol] + ATP [cytosol] + Spermidine [extracellular] → ADP [cytosol] + Phosphate [cytosol] + H+ [cytosol] + Spermidine [cytosol]. spermidine transport via ABC system (EC 3.6.3.31), no gene assigned.
- Sulfate [extracellular] + H+ [extracellular] → Sulfate [cytosol] + H+ [cytosol]. sulfate transport in via proton symport (EC 2.A.53.-.-), no gene assigned.
- H2O [cytosol] + ATP [cytosol] + Cu2+ [extracellular] → ADP [cytosol] + Phosphate [cytosol] + Cu2+ [cytosol] + H+ [cytosol]. Copper transport via ABC system, encoded by 1423799_._3_._peg_._1923 or 1423799_._3_._peg_._309 or 1423799_._3_._peg_._401 or 1423799_._3_._peg_._614.
- H2O [cytosol] + ATP [cytosol] + Cu2+ [cytosol] → ADP [cytosol] + Phosphate [cytosol] + Cu2+ [extracellular] + H+ [cytosol]. Copper-transporting ATPase (EC 3.6.3.-, 3.6.3.4, 3.A.3.-.-), encoded by 1423799_._3_._peg_._1923 or 1423799_._3_._peg_._309 or 1423799_._3_._peg_._401 or 1423799_._3_._peg_._614.
- NADH [cytosol] + 3 H+ [cytosol] + Menaquinone 8 [cytosol] → NAD [cytosol] + 2 H+ [extracellular] + Menaquinol 8 [cytosol]. NADH dehydrogenase (menaquinone-8 & 2 protons) (EC 1.6.5.3), encoded by 1423799_._3_._peg_._323.
- 0.5 O2 [cytosol] + 2 H+ [cytosol] + Menaquinol 8 [cytosol] → H2O [cytosol] + 2 H+ [extracellular] + Menaquinone 8 [cytosol]. cytochrome oxidase bd (menaquinol-8: 2 protons), encoded by 1423799_._3_._peg_._1581 or 1423799_._3_._peg_._1582.
- H2O [cytosol] + ATP [cytosol] + Mg [extracellular] → ADP [cytosol] + Phosphate [cytosol] + H+ [cytosol] + Mg [cytosol]. Mg2+-importing ATPase (EC 3.6.3.2, 7.2.2.m), no gene assigned.
- Mg [cytosol] ⇌ Mg [extracellular]. magnesium transport in/out via permease (no H+) (EC 1.A.35.-.-), encoded by 1423799_._3_._peg_._68.

Subsystem: Transport